Terpenoid backbone biosynthesis in Campylobacter coli 1948
Subsystem of AGORA2 Campylobacter coli 1948, a genome-scale metabolic model of Campylobacter coli 1948, version 2.01. It holds 15 reactions and 10 genes.

reaction | equation | compartment | EC | gene rule | PMID
DXPS: 1-deoxy-D-xylulose 5-phosphate synthase | Glyceraldehyde 3-phosphate + H+ + Pyruvate -> CO2 + 1-deoxy-D-xylulose 5-phosphate | cytosol | 4.1.3.37 | 887296.3.1361.peg | -
DXPRIr: 1-deoxy-D-xylulose reductoisomerase, reversible | 1-deoxy-D-xylulose 5-phosphate + H+ + NADPH <-> 2-C-methyl-D-erythritol 4-phosphate + NADP+ | cytosol | 1.1.1.267 | CCO61_RS00800 or dxr | -
MEPCT: 2-C-methyl-D-erythritol 4-phosphate cytidylyltransferase | 2-C-methyl-D-erythritol 4-phosphate + CTP + H+ -> 4-(cytidine 5-diphospho)-2-C-methyl-D-erythritol + Diphosphate | cytosol | 2.7.7.60 | CCO61_RS02155 | -
CDPMEK: 4-(cytidine 5-diphospho)-2-C-methyl-D-erythritol kinase | 4-(cytidine 5-diphospho)-2-C-methyl-D-erythritol + ATP -> 2-phospho-4-(cytidine 5-diphospho)-2-C-methyl-D-erythritol + ADP + H+ | cytosol | 2.7.1.148 | CCO61_RS00985 | -
MECDPS: 2-C-methyl-D-erythritol 2,4-cyclodiphosphate synthase | 2-phospho-4-(cytidine 5-diphospho)-2-C-methyl-D-erythritol -> 2-C-methyl-D-erythritol 2,4-cyclodiphosphate + CMP | cytosol | 4.6.1.12 | CCO61_RS02155 | -
MECDPDH2: 2C-methyl-D-erythritol 2,4 cyclodiphosphate dehydratase | 2-C-methyl-D-erythritol 2,4-cyclodiphosphate + NADH -> 1-hydroxy-2-methyl-2-(E)-butenyl 4-diphosphate + H2O + NAD+ | cytosol | 1.17.7.1 | CCO61_RS04685 | -
DMPPS: 1-hydroxy-2-methyl-2-(E)-butenyl 4-diphosphate reductase (dmpp) | 1-hydroxy-2-methyl-2-(E)-butenyl 4-diphosphate + H+ + NADH -> Dimethylallyl diphosphate + H2O + NAD+ | cytosol | 1.17.1.2 | FOC43_RS03000 or CCO61_RS01295 | -
DMPPS2r: 4-hydroxy-3-methylbut-2-enyl diphosphate reductase (NADP), reversible | 1-hydroxy-2-methyl-2-(E)-butenyl 4-diphosphate + H+ + NADPH <-> Dimethylallyl diphosphate + H2O + NADP+ | cytosol | 1.17.1.2 | FOC43_RS03000 or CCO61_RS01295 | -
LCNGDMAT: dimethylallyl-diphosphate:leachianone-G 2-dimethylallyltransferase | Dimethylallyl diphosphate + Leachianone G <-> Diphosphate + Sophoraflavanone G | cytosol | - | CCO61_RS02755 | -
IPDPS: 1-hydroxy-2-methyl-2-(E)-butenyl 4-diphosphate reductase (ipdp) | 1-hydroxy-2-methyl-2-(E)-butenyl 4-diphosphate + H+ + NADH -> H2O + Isopentenyl diphosphate + NAD+ | cytosol | 1.17.1.2 | CCO61_RS01295 or FOC43_RS03000 | -
HETT: all-trans-Heptaprenyltransferase | all-trans-Heptaprenyl diphosphate + Isopentenyl diphosphate -> all-trans-Octaprenyl diphosphate + Diphosphate | cytosol | 2.5.1.90 | - | -
HEXTT: trans-hexaprenyltranstransferase | all-trans-Hexaprenyl diphosphate + Isopentenyl diphosphate -> all-trans-Heptaprenyl diphosphate + Diphosphate | cytosol | 2.5.1.30 | - | -
IPFPHS: Hexaprenyl-pyrophosphate-synthase | Farnesyl diphosphate + 3 Isopentenyl diphosphate -> all-trans-Hexaprenyl diphosphate + 3 Diphosphate | cytosol | 2.5.1.83 | - | -
IPDPS2: isopentenyl-diphosphateNAD(P)+ oxidoreductase | 1-hydroxy-2-methyl-2-(E)-butenyl 4-diphosphate + H+ + NADPH -> H2O + Isopentenyl diphosphate + NADP+ | cytosol | 1.17.1.2 | FOC43_RS03000 or CCO61_RS01295 | -
PCYSOR: S-prenyl-L-cysteine:oxygen oxidoreductase | H2O + O2 + Prenyl-L-cysteine -> L-cysteine + Hydrogen peroxide + Prenal | cytosol | - | WP_002806713.1 | -

Genes: CCO61_RS00985, FOC43_RS03000, CCO61_RS01295, CCO61_RS00800, dxr, 887296.3.1361.peg, CCO61_RS02755, CCO61_RS04685, CCO61_RS02155, WP_002806713.1